One subsystem of AGORA 1.03 Stoquefichus massiliensis AP9, a genome-scale metabolic model of Stoquefichus massiliensis AP9: 8 reactions and 9 genes.

1. Lysine biosynthesis AAA pathway 2/AcetylCoA to Lysine
   N2-Acetyl-L-aminoadipyl-delta-phosphate + Nicotinamide adenine dinucleotide phosphate - reduced → N2-Acetyl-L-aminoadipate semialdehyde + Nicotinamide adenine dinucleotide phosphate + hydrogenphosphate  (cytosol)
   Genes: g.208018.CDS.859

2. N-acetyl-L,L-diaminopimelate deacetylase, EC 3.5.1.47
   Water + N6-Acetyl-LL-2,6-diaminoheptanedioate ⇌ LL-2,6-Diaminoheptanedioate + acetate  (cytosol)
   Genes: g.208018.CDS.1831

3. L,L-diaminopimelate aminotransferase
   LL-2,6-Diaminoheptanedioate + 2-Oxoglutarate ⇌ L-glutamate(1-) + Water + proton + 2,3,4,5-Tetrahydrodipicolinate  (cytosol)

4. diaminopimelate epimerase, EC 5.1.1.7
   LL-2,6-Diaminoheptanedioate ⇌ meso-2,6-Diaminoheptanedioate  (cytosol)
   Genes: g.208018.CDS.1825

5. diaminopimelate decarboxylase, EC 4.1.1.20
   meso-2,6-Diaminoheptanedioate + proton → carbon dioxide + L-lysinium(1+)  (cytosol)
   Genes: g.208018.CDS.2232 or g.208018.CDS.1527

6. dihydrodipicolinate synthase
   L-Aspartate 4-semialdehyde + pyruvate → 2,3-Dihydrodipicolinate + 2 Water + proton  (cytosol)
   Genes: g.208018.CDS.2176 or g.208018.CDS.1278 or g.208018.CDS.310

7. dihydrodipicolinate reductase (NADPH), EC 1.3.1.26
   2,3-Dihydrodipicolinate + proton + Nicotinamide adenine dinucleotide phosphate - reduced → Nicotinamide adenine dinucleotide phosphate + 2,3,4,5-Tetrahydrodipicolinate  (cytosol)
   Genes: g.208018.CDS.1397

8. L-2-Amino-6-oxopimelate conversion to 2,3,4,5-Tetrahydrodipicolinate (spontaneous)
   L-2-Amino-6-oxopimelate → Water + proton + 2,3,4,5-Tetrahydrodipicolinate  (cytosol)
   Genes: unknown gene

Subsystem: Lysine metabolism